One subsystem of Lactobacillus panis DSM 6035 (Tjmoutinho/Lactobacillus), a genome-scale metabolic model of Limosilactobacillus panis DSM 6035: 77 reactions and 50 genes.
The model file names no subsystems; reactions are grouped by the subsystem or pathway that their identifiers have in BiGG, VMH, KEGG or MetaCyc, so a group may be only a fragment of its pathway.

1. hydrogenase (ubiquinone-8: 2 protons), EC 1.18.99.1
   2 H+ [cytosol] + H2 [cytosol] + Ubiquinone-8 [cytosol] → 2 H+ [extracellular] + Ubiquinol-8 [cytosol]
   Genes: 1423782_._4_._peg_._1428

2. L-methionine R-oxide transport via ABC system
   H2O [cytosol] + ATP [cytosol] + L-methionine R-oxide [extracellular] → ADP [cytosol] + Phosphate [cytosol] + H+ [cytosol] + L-methionine R-oxide [cytosol]
   Genes: (1423782_._4_._peg_._1821 or 1423782_._4_._peg_._565) and 1423782_._4_._peg_._1819

3. Lead (Pb+2) ABC transporter
   H2O [cytosol] + ATP [cytosol] + Pb [cytosol] → ADP [cytosol] + Phosphate [cytosol] + H+ [cytosol] + Pb [extracellular]
   Genes: 1423782_._4_._peg_._156 or 1423782_._4_._peg_._19 or 1423782_._4_._peg_._348

4. glycine transport in/out via proton symport, EC 2.A.3.1.-
   Glycine [extracellular] + H+ [extracellular] ⇌ Glycine [cytosol] + H+ [cytosol]
   Genes: 1423782_._4_._peg_._1804 or 1423782_._4_._peg_._851

5. salicin transport via PEP:Pyr PTS
   Phosphoenolpyruvate [cytosol] + Salicin [extracellular] ⇌ Pyruvate [cytosol] + Salicin-6P [cytosol]
   Genes: 1423782_._4_._peg_._1350 or 1423782_._4_._peg_._704

6. D-glucosamine transport via PEP:Pyr PTS
   Phosphoenolpyruvate [cytosol] + GLUM [extracellular] ⇌ Pyruvate [cytosol] + D-Glucosamine phosphate [cytosol]
   Genes: 1423782_._4_._peg_._1350 or 1423782_._4_._peg_._704

7. D-fructose transport via PEP:Pyr PTS
   Phosphoenolpyruvate [cytosol] + D-Fructose [extracellular] ⇌ Pyruvate [cytosol] + D-fructose-1-phosphate [cytosol]
   Genes: 1423782_._4_._peg_._1350 or 1423782_._4_._peg_._704

8. mannitol transport via PEP:Pyr PTS
   Phosphoenolpyruvate [cytosol] + D-Mannitol [extracellular] ⇌ Pyruvate [cytosol] + D-mannitol-1-phosphate [cytosol]
   Genes: 1423782_._4_._peg_._1350 or 1423782_._4_._peg_._704

9. maltose transport via PEP:Pyr PTS
   Phosphoenolpyruvate [cytosol] + Maltose [extracellular] ⇌ Pyruvate [cytosol] + maltose-6-phosphate [cytosol]
   Genes: 1423782_._4_._peg_._1350 or 1423782_._4_._peg_._704

10. sucrose transport via PEP:Pyr PTS
   Phosphoenolpyruvate [cytosol] + Sucrose [extracellular] ⇌ Pyruvate [cytosol] + 6-Phosphosucrose [cytosol]
   Genes: 1423782_._4_._peg_._1350 or 1423782_._4_._peg_._704

11. Galactitol transport via PEP:Pyr PTS
   Phosphoenolpyruvate [cytosol] + Dulcose [extracellular] ⇌ Pyruvate [cytosol] + Galactitol 1-phosphate [cytosol]
   Genes: (1423782_._4_._peg_._1350 or 1423782_._4_._peg_._704) and 1423782_._4_._peg_._1979

12. N-Acetyl-D-glucosamine transport via PEP:Pyr PTS
   Phosphoenolpyruvate [cytosol] + N-Acetyl-D-glucosamine [extracellular] ⇌ Pyruvate [cytosol] + N-Acetyl-D-glucosamine 6-phosphate [cytosol]
   Genes: 1423782_._4_._peg_._1350 or 1423782_._4_._peg_._704

13. arbutin transport via PEP:Pyr PTS
   Phosphoenolpyruvate [cytosol] + Ursin [extracellular] ⇌ Pyruvate [cytosol] + Arbutin-6P [cytosol]
   Genes: 1423782_._4_._peg_._1350 or 1423782_._4_._peg_._704

14. D-sorbitol transport via PEP:Pyr PTS
   Phosphoenolpyruvate [cytosol] + Sorbitol [extracellular] ⇌ Pyruvate [cytosol] + Sorbitol 6-phosphate [cytosol]
   Genes: 1423782_._4_._peg_._1350 or 1423782_._4_._peg_._704

15. D-mannose transport via PEP:Pyr PTS
   Phosphoenolpyruvate [cytosol] + D-Mannose [extracellular] ⇌ Pyruvate [cytosol] + D-mannose-6-phosphate [cytosol]
   Genes: 1423782_._4_._peg_._1350 or 1423782_._4_._peg_._704

16. D-glucose transport via PEP:Pyr PTS
   D-Glucose [extracellular] + Phosphoenolpyruvate [cytosol] ⇌ Pyruvate [cytosol] + D-glucose-6-phosphate [cytosol]
   Genes: 1423782_._4_._peg_._1350 or 1423782_._4_._peg_._704

17. trehalose transport via PEP:Pyr PTS
   Phosphoenolpyruvate [cytosol] + TRHL [extracellular] ⇌ Pyruvate [cytosol] + Trehalose 6-phosphate [cytosol]
   Genes: 1423782_._4_._peg_._1350 or 1423782_._4_._peg_._704

18. Cadmium-translocating P-type ATPase, EC 3.6.3.3, 3.6.3.46, 3.A.3.-.-
   H2O [cytosol] + ATP [cytosol] + Cd2+ [cytosol] → ADP [cytosol] + Phosphate [cytosol] + H+ [cytosol] + Cd2+ [extracellular]
   Genes: 1423782_._4_._peg_._156 or 1423782_._4_._peg_._19 or 1423782_._4_._peg_._348

19. H2Ot5
   H2O [cytosol] → H2O [extracellular]

20. Na+/glutamate symport
   L-Glutamate [extracellular] + Na+ [extracellular] ⇌ L-Glutamate [cytosol] + Na+ [cytosol]
   Genes: 1423782_._4_._peg_._190

21. glycerol-3-phosphate transport in via proton symport
   H+ [extracellular] + Glycerol-3-phosphate [extracellular] ⇌ H+ [cytosol] + Glycerol-3-phosphate [cytosol]
   Genes: 1423782_._4_._peg_._1418

22. NAD(P) transhydrogenase, EC 1.6.1.1
   NADH [cytosol] + NADP [cytosol] + 2 H+ [extracellular] ⇌ NAD [cytosol] + NADPH [cytosol] + 2 H+ [cytosol]
   Genes: (1423782_._4_._peg_._312 or 1423782_._4_._peg_._313) and 1423782_._4_._peg_._311

23. D-gluconate transport via proton symport, reversible
   H+ [extracellular] + GLCN [extracellular] ⇌ H+ [cytosol] + GLCN [cytosol]
   Genes: 1423782_._4_._peg_._1315 or 1423782_._4_._peg_._548

24. iron (II) transport via ABC system
   H2O [cytosol] + ATP [cytosol] + Fe2+ [extracellular] → ADP [cytosol] + Phosphate [cytosol] + H+ [cytosol] + Fe2+ [cytosol]
   Genes: 1423782_._4_._peg_._221

25. nonpolar-amino-acid-transporting ATPase, EC 3.6.3.22
   H2O [cytosol] + ATP [cytosol] + L-Methionine [extracellular] → ADP [cytosol] + Phosphate [cytosol] + L-Methionine [cytosol] + H+ [cytosol]
   Genes: (1423782_._4_._peg_._1821 or 1423782_._4_._peg_._565) and 1423782_._4_._peg_._1819

26. cytochrome oxidase bo3 (ubiquinol-8: 2.5 protons)
   0.5 O2 [cytosol] + 2.5 H+ [cytosol] + Ubiquinol-8 [cytosol] → H2O [cytosol] + 2.5 H+ [extracellular] + Ubiquinone-8 [cytosol]
   Genes: 1423782_._4_._peg_._1427 and 1423782_._4_._peg_._1428

27. zinc transport via ABC system, EC 3.A.1.15.-, 7.2.2.s
   H2O [cytosol] + ATP [cytosol] + Zn2+ [extracellular] → ADP [cytosol] + Phosphate [cytosol] + Zn2+ [cytosol] + H+ [cytosol]
   Genes: 1423782_._4_._peg_._239

28. D-serine transport via proton symport, EC 2.A.3.1.-
   H+ [extracellular] + D-Serine [extracellular] ⇌ H+ [cytosol] + D-Serine [cytosol]
   Genes: 1423782_._4_._peg_._1804 or 1423782_._4_._peg_._851

29. SERt2, EC 2.A.42.-.-
   L-Serine [extracellular] + H+ [extracellular] ⇌ L-Serine [cytosol] + H+ [cytosol]
   Genes: 1423782_._4_._peg_._1804 or 1423782_._4_._peg_._851

30. D-xylose transport in via proton symport
   H+ [extracellular] + Xylose [extracellular] ⇌ H+ [cytosol] + Xylose [cytosol]
   Genes: (1423782_._4_._peg_._1466 or 1423782_._4_._peg_._1473 or 1423782_._4_._peg_._1831 or 1423782_._4_._peg_._728 or 1423782_._4_._peg_._729) or (1423782_._4_._peg_._1471 or 1423782_._4_._peg_._324)

31. D-methionine transport via ABC system, EC 7.4.2.j
   H2O [cytosol] + ATP [cytosol] + D-Methionine [extracellular] → ADP [cytosol] + Phosphate [cytosol] + H+ [cytosol] + D-Methionine [cytosol]
   Genes: (1423782_._4_._peg_._1821 or 1423782_._4_._peg_._565) and 1423782_._4_._peg_._1819

32. Xanthine ion-coupled transport, EC 2.A.40.-.-
   H+ [extracellular] + XAN [extracellular] ⇌ H+ [cytosol] + XAN [cytosol]
   Genes: 1423782_._4_._peg_._331 or 1423782_._4_._peg_._485 or 1423782_._4_._peg_._486

33. D-alanine transport via proton symport, EC 2.A.3.1.-
   H+ [extracellular] + D-Alanine [extracellular] ⇌ H+ [cytosol] + D-Alanine [cytosol]
   Genes: (1423782_._4_._peg_._1804 or 1423782_._4_._peg_._851) or (1423782_._4_._peg_._1804 or 1423782_._4_._peg_._851)

34. Na+/malate symporter
   L-Malate [extracellular] + Na+ [extracellular] ⇌ L-Malate [cytosol] + Na+ [cytosol]
   Genes: 1423782_._4_._peg_._95

35. Maltose permease MAL31, EC 2.A.56.-.-
   H+ [extracellular] + L-Malate [extracellular] ⇌ H+ [cytosol] + L-Malate [cytosol]
   Genes: 1423782_._4_._peg_._95

36. L-lysine reversible transport via proton symport
   L-Lysine [extracellular] + H+ [extracellular] ⇌ L-Lysine [cytosol] + H+ [cytosol]
   Genes: 1423782_._4_._peg_._1434 or 1423782_._4_._peg_._70 or 1423782_._4_._peg_._818

37. ATP phosphohydrolase (ferric-ion-transporting), EC 3.6.3.30, 7.2.2.e
   H2O [cytosol] + ATP [cytosol] + fe3 [extracellular] → ADP [cytosol] + Phosphate [cytosol] + H+ [cytosol] + fe3 [cytosol]

38. Proton sodium antiport
   H+ [cytosol] + Na+ [extracellular] ⇌ H+ [extracellular] + Na+ [cytosol]
   Genes: 1423782_._4_._peg_._1842 or 1423782_._4_._peg_._917 or (1423782_._4_._peg_._639 and 1423782_._4_._peg_._917)

39. Nitrate reductase (Menaquinol-8)
   2 H+ [cytosol] + Nitrate [cytosol] + Menaquinol 8 [cytosol] ⇌ H2O [cytosol] + 2 H+ [extracellular] + Nitrite [cytosol] + Menaquinone 8 [cytosol]
   Genes: 1423782_._4_._peg_._1215 and 1423782_._4_._peg_._1216 and 1423782_._4_._peg_._1217 and 1423782_._4_._peg_._1218

40. manganese transport in via proton symport, EC 2.A.55.-.-
   Mn2+ [extracellular] + H+ [extracellular] → Mn2+ [cytosol] + H+ [cytosol]
   Genes: 1423782_._4_._peg_._153 or 1423782_._4_._peg_._1583

41. cobalt transport in/out via permease (no H+)
   Co2+ [cytosol] ⇌ Co2+ [extracellular]
   Genes: 1423782_._4_._peg_._484

42. Nitrate reductase (Ubiquinol-8), EC 1.7.99.4
   2 H+ [cytosol] + Nitrate [cytosol] + Ubiquinol-8 [cytosol] → H2O [cytosol] + 2 H+ [extracellular] + Nitrite [cytosol] + Ubiquinone-8 [cytosol]
   Genes: 1423782_._4_._peg_._1215 and 1423782_._4_._peg_._1216 and 1423782_._4_._peg_._1217 and 1423782_._4_._peg_._1218

43. L-methionine S-oxide transport via ABC system
   H2O [cytosol] + ATP [cytosol] + L-Methionine S-oxide [extracellular] → ADP [cytosol] + Phosphate [cytosol] + H+ [cytosol] + L-Methionine S-oxide [cytosol]
   Genes: (1423782_._4_._peg_._1821 or 1423782_._4_._peg_._565) and 1423782_._4_._peg_._1819

44. chlorideion transport out via diffusion
   Cl- [cytosol] ⇌ Cl- [extracellular]
   Genes: 1423782_._4_._peg_._1135

45. Transport of a-ketoglutarate, extracellular, EC 2.A.1.6.-
   2-Oxoglutarate [extracellular] + H+ [extracellular] ⇌ 2-Oxoglutarate [cytosol] + H+ [cytosol]
   Genes: 1423782_._4_._peg_._95

46. Mercury (Hg+2) ABC transporter
   H2O [cytosol] + ATP [cytosol] + Hg2+ [cytosol] → ADP [cytosol] + Phosphate [cytosol] + H+ [cytosol] + Hg2+ [extracellular]
   Genes: 1423782_._4_._peg_._156 or 1423782_._4_._peg_._19 or 1423782_._4_._peg_._348

47. cytochrome oxidase bd (menaquinol-8: 2 protons)
   0.5 O2 [cytosol] + 2 H+ [cytosol] + Menaquinol 8 [cytosol] → H2O [cytosol] + 2 H+ [extracellular] + Menaquinone 8 [cytosol]
   Genes: 1423782_._4_._peg_._1428 or 1423782_._4_._peg_._1427

48. O2 transport via diffusion
   O2 [extracellular] ⇌ O2 [cytosol]

49. Potassium uptake, EC 1.A.1.-.-
   K+ [extracellular] ⇌ K+ [cytosol]
   Genes: 1423782_._4_._peg_._520

50. thiamine transport via ABC system, EC 7.6.2.p
   H2O [cytosol] + ATP [cytosol] + Thiamin [extracellular] → ADP [cytosol] + Phosphate [cytosol] + H+ [cytosol] + Thiamin [cytosol]
   Genes: 1423782_._4_._peg_._914 and 1423782_._4_._peg_._915

51. CO2 transporter via diffusion
   CO2 [extracellular] ⇌ CO2 [cytosol]

52. oxidized glutathione irreversible uniport
   Oxidized glutathione [extracellular] → Oxidized glutathione [cytosol]

53. Menaquinone transport
   Menaquinone 7 [extracellular] → Menaquinone 7 [cytosol]

54. TYRt6, EC 2.A.3.1.-
   H+ [extracellular] + L-Tyrosine [extracellular] → H+ [cytosol] + L-Tyrosine [cytosol]

55. Transport of cytidine, extracellular
   H+ [extracellular] + Cytidine [extracellular] → H+ [cytosol] + Cytidine [cytosol]

56. Branched chain amino acid:H+ symporter (Leucine)
   H+ [extracellular] + L-Leucine [extracellular] → H+ [cytosol] + L-Leucine [cytosol]

57. Dephospho-CoA transporter
   2 H+ [extracellular] + Dephospho-CoA [extracellular] → 2 H+ [cytosol] + Dephospho-CoA [cytosol]

58. L-tryptophan transport in via proton symport, EC 2.A.3.1.-
   L-Tryptophan [extracellular] + H+ [extracellular] → L-Tryptophan [cytosol] + H+ [cytosol]

59. folate transport via proton simport
   H+ [extracellular] + Folate [extracellular] → H+ [cytosol] + Folate [cytosol]

60. ATP phosphohydrolase (polar-amino-acid-importing), EC 3.6.3.21
   H2O [cytosol] + ATP [cytosol] + L-Cysteine [extracellular] → ADP [cytosol] + Phosphate [cytosol] + H+ [cytosol] + L-Cysteine [cytosol]

61. Octadecanoate transport via proton symport
   H+ [extracellular] + ocdca [extracellular] → H+ [cytosol] + ocdca [cytosol]

62. sulfate transport in via proton symport, EC 2.A.53.-.-
   Sulfate [extracellular] + H+ [extracellular] → Sulfate [cytosol] + H+ [cytosol]

63. calcium transport in/out via proton antiporter, EC 2.A.19.-.-
   Ca2+ [extracellular] + H+ [cytosol] → Ca2+ [cytosol] + H+ [extracellular]

64. Heme transport via ABC system
   H2O [cytosol] + ATP [cytosol] + Heme [extracellular] → ADP [cytosol] + Phosphate [cytosol] + Heme [cytosol] + H+ [cytosol]

65. HISt2
   H+ [extracellular] + L-Histidine [extracellular] → H+ [cytosol] + L-Histidine [cytosol]

66. PHEt6, EC 2.A.3.1.-
   L-Phenylalanine [extracellular] + H+ [extracellular] → L-Phenylalanine [cytosol] + H+ [cytosol]

67. Branched chain amino acid:H+ symporter (Isoleucine)
   H+ [extracellular] + L-Isoleucine [extracellular] → H+ [cytosol] + L-Isoleucine [cytosol]

68. NADP transporter
   NADP [extracellular] → NADP [cytosol]

69. spermidine transport via ABC system, EC 3.6.3.31
   H2O [cytosol] + ATP [cytosol] + Spermidine [extracellular] → ADP [cytosol] + Phosphate [cytosol] + H+ [cytosol] + Spermidine [cytosol]

70. riboflavin transport in via proton symport
   H+ [extracellular] + Riboflavin [extracellular] → H+ [cytosol] + Riboflavin [cytosol]

71. Guanosine ion-coupled transport
   H+ [extracellular] + Guanosine [extracellular] → H+ [cytosol] + Guanosine [cytosol]

72. CoA transporter
   CoA [extracellular] → CoA [cytosol]

73. L-valine transport in via proton symport
   H+ [extracellular] + L-Valine [extracellular] → H+ [cytosol] + L-Valine [cytosol]

74. Copper transport via ABC system
   H2O [cytosol] + ATP [cytosol] + Cu2+ [extracellular] → ADP [cytosol] + Phosphate [cytosol] + Cu2+ [cytosol] + H+ [cytosol]
   Genes: 1423782_._4_._peg_._156 or 1423782_._4_._peg_._19 or 1423782_._4_._peg_._348

75. Copper-transporting ATPase, EC 3.6.3.-, 3.6.3.4, 3.A.3.-.-
   H2O [cytosol] + ATP [cytosol] + Cu2+ [cytosol] → ADP [cytosol] + Phosphate [cytosol] + Cu2+ [extracellular] + H+ [cytosol]
   Genes: 1423782_._4_._peg_._156 or 1423782_._4_._peg_._19 or 1423782_._4_._peg_._348

76. Mg2+-importing ATPase, EC 3.6.3.2, 7.2.2.m
   H2O [cytosol] + ATP [cytosol] + Mg [extracellular] → ADP [cytosol] + Phosphate [cytosol] + H+ [cytosol] + Mg [cytosol]

77. magnesium transport in/out via permease (no H+), EC 1.A.35.-.-
   Mg [cytosol] ⇌ Mg [extracellular]
   Genes: 1423782_._4_._peg_._484

Genes: 1423782_._4_._peg_._1428, 1423782_._4_._peg_._1821, 1423782_._4_._peg_._565, 1423782_._4_._peg_._1819, 1423782_._4_._peg_._156, 1423782_._4_._peg_._19, 1423782_._4_._peg_._348, 1423782_._4_._peg_._1804, 1423782_._4_._peg_._851, 1423782_._4_._peg_._1350, 1423782_._4_._peg_._704, 1423782_._4_._peg_._190, 1423782_._4_._peg_._1418, 1423782_._4_._peg_._312, 1423782_._4_._peg_._313, 1423782_._4_._peg_._311, 1423782_._4_._peg_._1315, 1423782_._4_._peg_._548, 1423782_._4_._peg_._221, 1423782_._4_._peg_._1427, 1423782_._4_._peg_._239, 1423782_._4_._peg_._1979, 1423782_._4_._peg_._1466, 1423782_._4_._peg_._1473, 1423782_._4_._peg_._1831, 1423782_._4_._peg_._728, 1423782_._4_._peg_._729, 1423782_._4_._peg_._1471, 1423782_._4_._peg_._324, 1423782_._4_._peg_._331, 1423782_._4_._peg_._485, 1423782_._4_._peg_._486, 1423782_._4_._peg_._95, 1423782_._4_._peg_._1434, 1423782_._4_._peg_._70, 1423782_._4_._peg_._818, 1423782_._4_._peg_._1842, 1423782_._4_._peg_._917, 1423782_._4_._peg_._639, 1423782_._4_._peg_._1215, 1423782_._4_._peg_._1216, 1423782_._4_._peg_._1217, 1423782_._4_._peg_._1218, 1423782_._4_._peg_._153, 1423782_._4_._peg_._1583, 1423782_._4_._peg_._484, 1423782_._4_._peg_._1135, 1423782_._4_._peg_._520, 1423782_._4_._peg_._914, 1423782_._4_._peg_._915

Subsystem: Transport